Pyruvate metabolism in Phaeobacter gallaeciensis DSM 26640
Subsystem of KBase model GCF_000511385.1, a genome-scale metabolic model of Phaeobacter gallaeciensis DSM 26640. It holds 7 reactions and 11 genes.
The model file names no subsystems; reactions are grouped by the subsystem or pathway that their identifiers have in BiGG, VMH, KEGG or MetaCyc, so a group may be only a fragment of its pathway.

1. (S)-Lactate:ferricytochrome-c 2-oxidoreductase (rxn00145_c0), EC 1.1.2.3
   2 Cytochrome c3+ + L-Lactate ⇌ Pyruvate + 2 H+ + 2 Cytochrome c2+  (cytosol)
   Genes: GAL_RS12455 and GAL_RS14705 and GAL_RS13305

2. ATP:pyruvate,water phosphotransferase (rxn00147_c0), EC 2.7.9.2
   H2O + ATP + Pyruvate → Phosphate + AMP + Phosphoenolpyruvate + 3 H+  (cytosol)
   Genes: GAL_RS19325

3. ATP:pyruvate,phosphate phosphotransferase (rxn00151_c0), EC 2.7.9.1
   ATP + Phosphate + Pyruvate ⇌ PPi + AMP + Phosphoenolpyruvate + 2 H+  (cytosol)
   Genes: GAL_RS13955

4. (R)-S-Lactoylglutathione hydrolase (rxn01274_c0), EC 3.1.2.6
   H2O + (R)-S-Lactoylglutathione → GSH + H+ + D-Lactate  (cytosol)
   Genes: gloB [GAL_RS04285]

5. (R)-S-Lactoylglutathione methylglyoxal-lyase (isomerizing) (rxn01834_c0), EC 4.4.1.5
   (R)-S-Lactoylglutathione ⇌ GSH + 2-Oxopropanal  (cytosol)
   Genes: GAL_RS06240 and GAL_RS06885

6. acetyl-CoA:glyoxylate C-acetyltransferase (thioester-hydrolysing, carboxymethyl-forming) (rxn00330_c0), EC 2.3.3.9, 4.1.3.2
   H2O + Acetyl-CoA + Glyoxalate → CoA + H+ + L-Malate  (cytosol)
   Genes: GAL_RS12220

7. (S)-Malate:NADP+ oxidoreductase(oxaloacetate-decarboxylating) (rxn00161_c0), EC 1.1.1.40
   NADP + L-Malate → NADPH + CO2 + Pyruvate  (cytosol)
   Genes: GAL_RS17445 and GAL_RS10805